SRR9205866.asm1 (Gibbons-Lab/2021_microbiome_course_data): Polyprenyl Metabolism
Organism: an organism or community that the file does not name
6 reactions and 4 genes.
The model file names no subsystems; reactions are grouped by the subsystem or pathway that their identifiers have in BiGG, VMH, KEGG or MetaCyc, so a group may be only a fragment of its pathway.

- 2-C-methyl-D-erythritol 2,4-cyclodiphosphate + 2 Reduced ferredoxin => 2 Oxidized ferredoxin + H2O + Hmbpp c in the cytosol. HMEDS, encoded by k141_79_47.
- 2 H+ + Hmbpp c + Nicotinamide adenine dinucleotide - reduced => H2O + Isopentenyl diphosphate + Nicotinamide adenine dinucleotide in the cytosol. HMEDR, encoded by k141_59_237.
- Farnesyl diphosphate + 7 Isopentenyl diphosphate => All trans Decaprenyl diphosphate + 7 Diphosphate in the cytosol. Decaprenyl synthase (EC 2.5.1.91), encoded by k141_104_131 or k141_69_119.
- All trans Decaprenyl diphosphate + Isopentenyl diphosphate + H+ => Diphosphate + Undecaprenyl diphosphate in the cytosol. Undecaprenyl-diphosphate synthase, encoded by k141_69_119.
- Geranylgeranyl diphosphate + 7 Isopentenyl diphosphate + H+ => 7 Diphosphate + Undecaprenyl diphosphate in the cytosol. IPDPUDCT, encoded by k141_69_119.
- 2-C-methyl-D-erythritol 2,4-cyclodiphosphate + H+ => 1-hydroxy-2-methyl-2-(E)-butenyl 4-diphosphate + H2O in the cytosol. 2C-methyl-D-erythritol 2,4 cyclodiphosphate dehydratase, encoded by k141_79_47.

Genes: k141_104_131, k141_69_119, k141_59_237, k141_79_47